Glycerophospholipid metabolism in Bacillus cereus TIAC219 (part 2 of 2)
Subsystem of AGORA2 Bacillus cereus TIAC219, a genome-scale metabolic model of Bacillus cereus TIAC219, version 2.01. It holds 202 reactions and 92 genes.

- Glycerol 3-phosphate + H+ + fa1coa,Iso-C14:0 CoA Isotetradecanoyl-CoA => 1-isotetradecanoyl-sn-glycerol 3-phosphate (12-methyl-tridecanoyl, iso-C14) + CoA in the cytosol. isotetradecanoyl-glycerol-3-phosphate O-acyltransferase (EC 2.3.1.15), encoded by (WP_000258974.1 or WP_000610879.1) or (IAY_RS03580 and IAY_RS05080). MetaNetX MNXR28664.
- 1-isotetradecanoyl-sn-glycerol 3-phosphate (12-methyl-tridecanoyl, iso-C14) + fa1coa,Iso-C14:0 CoA Isotetradecanoyl-CoA => CoA + H+ + 1,2-diisotetradecanoyl-sn-glycerol 3-phosphate (12-methyl-tridecanoyl, iso-C14) in the cytosol. isotetradecanoyl-1-acylglycerol-3-phosphate O-acyltransferase (EC 2.3.1.51), encoded by IAY_RS20390 or WP_000277778.1 or WP_000616579.1 or IAY_RS09775. MetaNetX MNXR28673.
- CTP + H+ + 1,2-diisotetradecanoyl-sn-glycerol 3-phosphate (12-methyl-tridecanoyl, iso-C14) => CDP-1,2-diisotetradecanoylglycerol (12-methyl-tridecanoyl, iso-C14) + Diphosphate in the cytosol. isotetradecanoyl-phosphatidate cytidylyltransferase (EC 2.7.7.41), encoded by IAY_RS04925 or WP_000813589.1. MetaNetX MNXR80503.
- CDP-1,2-diisotetradecanoylglycerol (12-methyl-tridecanoyl, iso-C14) + Glycerol 3-phosphate => CMP + H+ + Phosphatidylglycerophosphate (12-methyltridecanoyl, iso-C14) in the cytosol. isotetradecanoyl-CDPdiacylglycerolsn-glycerol-3-phosphate 3-phosphatidyltransferase (EC 2.7.8.5), encoded by WP_001052967.1 or IAY_RS04490. MetaNetX MNXR28718.
- H2O + Phosphatidylglycerophosphate (12-methyltridecanoyl, iso-C14) => Phosphatidylglycerol (12-methyltridecanoyl, iso-C14) + phosphate in the cytosol. isotetradecanoyl-Phosphatidylglycerophosphate phosphohydrolase (EC 3.1.3.27), encoded by WP_000665102.1 or (IAY_RS16505 or IAY_RS20710 or IAY_RS27785 or WP_000868582.1). MetaNetX MNXR28724.
- CDP-1,2-diisotetradecanoylglycerol (12-methyl-tridecanoyl, iso-C14) + L-serine => CMP + H+ + Phosphatidylserine (12-methyl-tridecanoyl, iso-C14) in the cytosol. isotetradecanoyl-CDPdiacylglycerol-serine O-phosphatidyltransferase (EC 2.7.8.8), encoded by IAY_RS15880 or IAY_RS17930 or WP_002082994.1 or WP_000285417.1. MetaNetX MNXR28685.
- H+ + Phosphatidylserine (12-methyl-tridecanoyl, iso-C14) => CO2 + Phosphatidylethanolamine (12-methyl-tridecanoyl, iso-C14) in the cytosol. isotetradecanoyl-phosphatidylserine decarboxylase (EC 4.1.1.65), encoded by IAY_RS07510. MetaNetX MNXR28691.
- Glycerol 3-phosphate + H+ + fa3coa,Iso-C15:0 CoA Isopentadecanoyl-CoA => 1-isopentadecanoyl-sn-glycerol 3-phosphate (13-methyl-tetradecanoyl, iso-C15) + CoA in the cytosol. isopentadecanoyl-glycerol-3-phosphate O-acyltransferase (EC 2.3.1.15), encoded by (WP_000258974.1 or WP_000610879.1) or (IAY_RS05080 and IAY_RS03580). MetaNetX MNXR28665.
- 1-isopentadecanoyl-sn-glycerol 3-phosphate (13-methyl-tetradecanoyl, iso-C15) + fa3coa,Iso-C15:0 CoA Isopentadecanoyl-CoA => CoA + H+ + 1,2-diisopentadecanoyl-sn-glycerol 3-phosphate (13-methyl-tetradecanoyl, iso-C15) in the cytosol. isopentadecanoyl-1-acylglycerol-3-phosphate O-acyltransferase (EC 2.3.1.51), encoded by WP_000277778.1 or IAY_RS20390 or IAY_RS09775 or WP_000616579.1. MetaNetX MNXR28674.
- CTP + H+ + 1,2-diisopentadecanoyl-sn-glycerol 3-phosphate (13-methyl-tetradecanoyl, iso-C15) => CDP-1,2-diisopentadecanoylglycerol (13-methyl-tetradecanoyl, iso-C15) + Diphosphate in the cytosol. isopentadecanoyl-phosphatidate cytidylyltransferase (EC 2.7.7.41), encoded by IAY_RS04925 or WP_000813589.1. MetaNetX MNXR80504.
- CDP-1,2-diisopentadecanoylglycerol (13-methyl-tetradecanoyl, iso-C15) + Glycerol 3-phosphate => CMP + H+ + Phosphatidylglycerophosphate (13-methyltetradecanoyl, iso-C15) in the cytosol. isopentadecanoyl-CDPdiacylglycerolsn-glycerol-3-phosphate 3-phosphatidyltransferase (EC 2.7.8.5), encoded by WP_001052967.1 or IAY_RS04490. MetaNetX MNXR28719.
- H2O + Phosphatidylglycerophosphate (13-methyltetradecanoyl, iso-C15) => Phosphatidylglycerol (13-methyltetradecanoyl, iso-C15) + phosphate in the cytosol. isopentadecanoyl-Phosphatidylglycerophosphate phosphohydrolase (EC 3.1.3.27), encoded by WP_000665102.1 or (IAY_RS20710 or IAY_RS27785 or IAY_RS16505 or WP_000868582.1). MetaNetX MNXR28725.
- CDP-1,2-diisopentadecanoylglycerol (13-methyl-tetradecanoyl, iso-C15) + L-serine => CMP + H+ + Phosphatidylserine (13-methyl-tetradecanoyl, iso-C15) in the cytosol. isopentadecanoyl-CDPdiacylglycerol-serine O-phosphatidyltransferase (EC 2.7.8.8), encoded by IAY_RS17930 or IAY_RS15880 or WP_000285417.1 or WP_002082994.1. MetaNetX MNXR28686.
- H+ + Phosphatidylserine (13-methyl-tetradecanoyl, iso-C15) => CO2 + Phosphatidylethanolamine (13-methyl-tetradecanoyl, iso-C15) in the cytosol. isopentadecanoyl-phosphatidylserine decarboxylase (EC 4.1.1.65), encoded by IAY_RS07510. MetaNetX MNXR28692.
- Glycerol 3-phosphate + H+ + fa6coa,Iso-C16:0 CoA Isohexadecanoyl-CoA => 1-isohexadecanoyl-sn-glycerol 3-phosphate (14-methyl-pentadecanoyl, iso-C16) + CoA in the cytosol. isohexadecanoyl-glycerol-3-phosphate O-acyltransferase (EC 2.3.1.15), encoded by (WP_000610879.1 or WP_000258974.1) or (IAY_RS03580 and IAY_RS05080). MetaNetX MNXR28667.
- 1-isohexadecanoyl-sn-glycerol 3-phosphate (14-methyl-pentadecanoyl, iso-C16) + fa6coa,Iso-C16:0 CoA Isohexadecanoyl-CoA => CoA + H+ + 1,2-diisohexadecanoyl-sn-glycerol 3-phosphate (14-methyl-pentadecanoyl, iso-C16) in the cytosol. isohexadecanoyl-1-acylglycerol-3-phosphate O-acyltransferase (EC 2.3.1.51), encoded by IAY_RS09775 or WP_000616579.1 or WP_000277778.1 or IAY_RS20390. MetaNetX MNXR28676.
- CTP + H+ + 1,2-diisohexadecanoyl-sn-glycerol 3-phosphate (14-methyl-pentadecanoyl, iso-C16) => CDP-1,2-diisohexadecanoylglycerol (14-methyl-pentadecanoyl, iso-C16) + Diphosphate in the cytosol. isohexadecanoyl-phosphatidate cytidylyltransferase (EC 2.7.7.41), encoded by IAY_RS04925 or WP_000813589.1. MetaNetX MNXR80506.
- CDP-1,2-diisohexadecanoylglycerol (14-methyl-pentadecanoyl, iso-C16) + Glycerol 3-phosphate => CMP + H+ + Phosphatidylglycerophosphate (14-methylpentadecanoyl, iso-C16) in the cytosol. isohexadecanoyl-CDPdiacylglycerolsn-glycerol-3-phosphate 3-phosphatidyltransferase (EC 2.7.8.5), encoded by IAY_RS04490 or WP_001052967.1. MetaNetX MNXR28721.
- H2O + Phosphatidylglycerophosphate (14-methylpentadecanoyl, iso-C16) => Phosphatidylglycerol (14-methylpentadecanoyl, iso-C16) + phosphate in the cytosol. isohexadecanoyl-Phosphatidylglycerophosphate phosphohydrolase (EC 3.1.3.27), encoded by WP_000665102.1 or (IAY_RS20710 or IAY_RS27785 or IAY_RS16505 or WP_000868582.1). MetaNetX MNXR28727.
- CDP-1,2-diisohexadecanoylglycerol (14-methyl-pentadecanoyl, iso-C16) + L-serine => CMP + H+ + Phosphatidylserine (14-methyl-pentadecanoyl, iso-C16) in the cytosol. isohexadecanoyl-CDPdiacylglycerol-serine O-phosphatidyltransferase (EC 2.7.8.8), encoded by WP_000285417.1 or WP_002082994.1 or IAY_RS17930 or IAY_RS15880. MetaNetX MNXR28688.
- H+ + Phosphatidylserine (14-methyl-pentadecanoyl, iso-C16) => CO2 + Phosphatidylethanolamine (14-methyl-pentadecanoyl, iso-C16) in the cytosol. isohexadecanoyl-phosphatidylserine decarboxylase (EC 4.1.1.65), encoded by IAY_RS07510. MetaNetX MNXR28694.
- Glycerol 3-phosphate + fa11coa, Iso-C17:0 CoA Isoheptadecanoyl-CoA => 1-isoheptadecanoyl-sn-glycerol 3-phosphate (15-methyl-hexadecanoyl, iso-C17) + CoA in the cytosol. isoheptadecanoyl-glycerol-3-phosphate O-acyltransferase (EC 2.3.1.15), encoded by (WP_000610879.1 or WP_000258974.1) or (IAY_RS03580 and IAY_RS05080). MetaNetX MNXR28662.
- 1-isoheptadecanoyl-sn-glycerol 3-phosphate (15-methyl-hexadecanoyl, iso-C17) + fa11coa, Iso-C17:0 CoA Isoheptadecanoyl-CoA => CoA + 1,2-diisoheptadecanoyl-sn-glycerol 3-phosphate (15-methyl-hexadecanoyl, iso-C17) in the cytosol. isoheptadecanoyl-1-acylglycerol-3-phosphate O-acyltransferase (EC 2.3.1.51), encoded by WP_000616579.1 or IAY_RS09775 or WP_000277778.1 or IAY_RS20390. MetaNetX MNXR28672.
- CTP + H+ + 1,2-diisoheptadecanoyl-sn-glycerol 3-phosphate (15-methyl-hexadecanoyl, iso-C17) => CDP-1,2-diisoheptadecanoylglycerol (15-methyl-hexadecanoyl, iso-C17) + Diphosphate in the cytosol. isoheptadecanoyl-phosphatidate cytidylyltransferase (EC 2.7.7.41), encoded by WP_000813589.1 or IAY_RS04925. MetaNetX MNXR80501.
- CDP-1,2-diisoheptadecanoylglycerol (15-methyl-hexadecanoyl, iso-C17) + Glycerol 3-phosphate => CMP + H+ + Phosphatidylglycerophosphate (15-methyl-hexadecanoyl, iso-C17) in the cytosol. isoheptadecanoyl-CDPdiacylglycerolsn-glycerol-3-phosphate 3-phosphatidyltransferase (EC 2.7.8.5), encoded by WP_001052967.1 or IAY_RS04490. MetaNetX MNXR28716.
- H2O + Phosphatidylglycerophosphate (15-methyl-hexadecanoyl, iso-C17) => Phosphatidylglycerol (15-methyl-hexadecanoyl, iso-C17) + phosphate in the cytosol. isoheptadecanoyl-Phosphatidylglycerophosphate phosphohydrolase (EC 3.1.3.27), encoded by WP_000665102.1 or (WP_000868582.1 or IAY_RS16505 or IAY_RS27785 or IAY_RS20710). MetaNetX MNXR28722.
- CDP-1,2-diisoheptadecanoylglycerol (15-methyl-hexadecanoyl, iso-C17) + L-serine => CMP + H+ + Phosphatidylserine (15-methyl-hexadecanoyl, iso-C17) in the cytosol. isoheptadecanoyl-CDPdiacylglycerol-serine O-phosphatidyltransferase (EC 2.7.8.8), encoded by IAY_RS17930 or IAY_RS15880 or WP_000285417.1 or WP_002082994.1. MetaNetX MNXR28683.
- H+ + Phosphatidylserine (15-methyl-hexadecanoyl, iso-C17) => CO2 + Phosphatidylethanolamine (15-methyl-hexadecanoyl, iso-C17) in the cytosol. isoheptadecanoyl-phosphatidylserine decarboxylase (EC 4.1.1.65), encoded by IAY_RS07510. MetaNetX MNXR28689.
- H2O + 1,2-diisoheptadecanoyl-sn-glycerol 3-phosphate (15-methyl-hexadecanoyl, iso-C17) => 1,2-Diisoheptadecanoyl-sn-glycerol + phosphate in the cytosol. isoheptadecanoyl-phosphatidic acid phosphatase (EC 3.1.3.4), no gene assigned. MetaNetX MNXR28695.
- 1,2-Diisoheptadecanoyl-sn-glycerol + ATP => ADP + H+ + 1,2-diisoheptadecanoyl-sn-glycerol 3-phosphate (15-methyl-hexadecanoyl, iso-C17) in the cytosol. isoheptadecanoyl-Diacylglycerol kinase (EC 2.7.1.107), encoded by WP_000085771.1 or WP_000715473.1 or IAY_RS07330 or WP_000977679.1. MetaNetX MNXR28710.
- CTP + Glycerol 3-phosphate + H+ => CDPglycerol + Diphosphate in the cytosol. glycerol-3-phosphate cytidylyltransferase (EC 2.7.7.39), no gene assigned. MetaNetX MNXR99874.
- Glycerol 3-phosphate + NAD+ <=> Dihydroxyacetone phosphate + H+ + NADH in the cytosol. Glycerol-3-Phosphate Dehydrogenase (NAD) (EC 1.1.1.94), encoded by IAY_RS15450 or IAY_RS15450. MetaNetX MNXR2438.
- Dihydroxyacetone phosphate + H2O => glycerone + phosphate in the cytosol. Alkaline Phosphatase (EC 3.1.3.1), encoded by WP_000187493.1 or WP_000347517.1 or WP_000714907.1 or WP_000422376.1 or IAY_RS07555 or WP_000935908.1 or WP_000434870.1 or WP_000435017.1 or WP_000454763.1 or IAY_RS00635. MetaNetX MNXR662.
- Acyl coenzyme A + Dihydroxyacetone phosphate <=> 1-acylglycerone 3-phosphate(2-) + CoA + H+ in the cytosol. Acyl-CoA:glycerone-phosphate O-acyltransferase, encoded by WP_001121541.1 or IAY_RS24820.
- Glycerol 3-phosphate + NADP+ => Dihydroxyacetone phosphate + H+ + NADPH in the cytosol. glycerol-3-phosphate dehydrogenase (NADP) (EC 1.1.1.94), encoded by IAY_RS15450 or IAY_RS15450. Rhea 11099; KEGG R00844; MetaNetX MNXR99877.
- Glycerol 3-phosphate + Ubiquinone-8 => Dihydroxyacetone phosphate + Ubiquinol-8 in the cytosol. glycerol-3-phosphate dehydrogenase (ubiquinone-8) (EC 1.1.99.5), encoded by WP_000672830.1. MetaNetX MNXR69074.
- Glycerol 3-phosphate + Menaquinone 8 => Dihydroxyacetone phosphate + Menaquinol 8 in the cytosol. glycerol-3-phosphate dehydrogenase (menaquinone-8) (EC 1.1.99.5), encoded by IAY_RS17620. MetaNetX MNXR26706.
- 2-Demethylmenaquinone 8 + Glycerol 3-phosphate => 2-Demethylmenaquinol 8 + Dihydroxyacetone phosphate in the cytosol. glycerol-3-phosphate dehydrogenase (demethylmenaquinone-8) (EC 1.1.99.5), encoded by IAY_RS17620. MetaNetX MNXR69075.
- FAD + Glycerol 3-phosphate => Dihydroxyacetone phosphate + FADH2 in the cytosol. glycerol 3 phosphate dehydrogenase FAD irreversible, encoded by IAY_RS17620 or WP_000672830.1.
- CDP-1,2-ditetradecanoylglycerol + L-serine => CMP + H+ + phosphatidylserine (ditetradecanoyl, n-C14:0) in the cytosol. Phosphatidylserine syntase (n-C14:0) (EC 2.7.8.8), encoded by IAY_RS15880 or IAY_RS17930 or WP_002082994.1 or WP_000285417.1. MetaNetX MNXR69813.
- H+ + phosphatidylserine (ditetradecanoyl, n-C14:0) => CO2 + phosphatidylethanolamine (ditetradecanoyl, n-C14:0) in the cytosol. Phosphatidylserine decarboxylase (n-C14:0) (EC 4.1.1.65), encoded by IAY_RS07510. MetaNetX MNXR69802.
- 1,2-Dianteisopentadecanoyl-sn-glycerol + UDPglucose <=> H+ + Monoglucosyl-1,2 dianteisopentadecanoylglycerol + UDP in the cytosol. anteisopentadecanoyl-UDP-glucosyltransferase (monoglucosyl), encoded by IAY_RS30340. MetaNetX MNXR80532.
- Monoglucosyl-1,2 dianteisopentadecanoylglycerol + UDPglucose <=> Diglucosyl-1,2 dianteisopentadecanoylglycerol + H+ + UDP in the cytosol. anteisopentadecanoyl-UDP-glucosyltransferase (diglucosyl), encoded by IAY_RS30340. MetaNetX MNXR80523.
- Acetyl-CoA + H2O + 2,3,4,5-Tetrahydrodipicolinate <=> N Acetyl L 2 amino 6 oxopimelate + CoA in the cytosol. apolipoprotein N acyl transferase (EC 2.3.1.-), encoded by 718222.3.1217.peg. MetaNetX MNXR7835.
- ATP + CoA + Pimelate => AMP + Pimeloyl-CoA + Diphosphate in the cytosol. 6-carboxyhexanoate-CoA ligase (EC 6.2.1.14), no gene assigned. MetaNetX MNXR1141.
- CTP + D-Fructose 6-phosphate <=> CDP + D-Fructose 1,6-bisphosphate + H+ in the cytosol. CTP:D-fructose-6-phosphate 1-phosphotransferase, encoded by IAY_RS24295 or IAY_RS11040 or WP_000160233.1 or IAY_RS24290 or WP_000148217.1.
- D-Galactosyldiacylglycerol + 2 H2O <=> Galactosylglycerol + 2 R total + 2 H+ in the cytosol. 1,2-Diacyl-3-beta-D-galactosyl-sn-glycerol acylhydrolase, encoded by IAY_RS22115 or IAY_RS33495.
- 1,2-Diacyl-sn-glycerol (didodecanoyl, n-C12:0) + ATP => ADP + H+ + 1,2-didodecanoyl-sn-glycerol 3-phosphate in the cytosol. diacylglycerol kinase (n-C12:0) (EC 2.7.1.107), encoded by WP_000977679.1 or IAY_RS07330 or WP_000715473.1 or WP_000085771.1. MetaNetX MNXR94179.
- 1,2-Diacyl-sn-glycerol (ditetradecanoyl, n-C14:0) + ATP => ADP + H+ + 1,2-ditetradecanoyl-sn-glycerol 3-phosphate in the cytosol. diacylglycerol kinase (n-C14:0) (EC 2.7.1.107), encoded by WP_000977679.1 or IAY_RS07330 or WP_000715473.1 or WP_000085771.1. MetaNetX MNXR94180.
- 1,2-Diacyl-sn-glycerol (ditetradec-7-enoyl, n-C14:1) + ATP => ADP + H+ + 1,2-ditetradec-7-enoyl-sn-glycerol 3-phosphate in the cytosol. diacylglycerol kinase (n-C14:1) (EC 2.7.1.107), encoded by WP_000085771.1 or WP_000715473.1 or IAY_RS07330 or WP_000977679.1. MetaNetX MNXR94181.
- 1,2-Diacyl-sn-glycerol (dihexadecanoyl, n-C16:0) + ATP => ADP + H+ + 1,2-dihexadecanoyl-sn-glycerol 3-phosphate in the cytosol. diacylglycerol kinase (n-C16:0) (EC 2.7.1.107), encoded by WP_000977679.1 or WP_000085771.1 or WP_000715473.1 or IAY_RS07330. MetaNetX MNXR82117.
- 1,2-Diacyl-sn-glycerol (dihexadec-9-enoyl, n-C16:1) + ATP => ADP + H+ + 1,2-dihexadec-9-enoyl-sn-glycerol 3-phosphate in the cytosol. diacylglycerol kinase (n-C16:1) (EC 2.7.1.107), encoded by WP_000977679.1 or WP_000715473.1 or WP_000085771.1 or IAY_RS07330. MetaNetX MNXR94182.
- 1,2-Diacyl-sn-glycerol (dioctadec-11-enoyl, n-C18:1) + ATP => ADP + H+ + 1,2-dioctadec-11-enoyl-sn-glycerol 3-phosphate in the cytosol. diacylglycerol kinase (n-C18:1) (EC 2.7.1.107), encoded by WP_000715473.1 or WP_000085771.1 or IAY_RS07330 or WP_000977679.1. MetaNetX MNXR94184.
- (2-Aminoethyl)phosphonate + CTP + H+ => CMP-2-aminoethylphosphonate + Diphosphate in the cytosol. Ethanolamine-Phosphate Cytidylyltransferase (EC 2.7.7.14), encoded by IAY_RS07480.
- sn-Glycero-3-phosphocholine + H2O => Choline + Glycerol 3-phosphate + H+ in the cytosol. Glycerophosphodiester Phosphodiesterase (Glycerophosphocholine) (EC 3.1.4.2, 3.1.4.46), encoded by (IAY_RS25655 or IAY_RS24975 or IAY_RS32845 or WP_001164710.1 or WP_001226347.1 or IAY_RS06680 or WP_000725655.1) or (IAY_RS02890 or IAY_RS22425). Rhea 16064; KEGG R01030; MetaNetX MNXR100410.
- Choline + NADP+ <=> betaine aldehyde + H+ + NADPH in the cytosol. Choline dehydrogenase (NADP), encoded by IAY_RS07670 or WP_000644524.1 or WP_000901741.1 or IAY_RS20515 or IAY_RS22355 or WP_002082732.1 or WP_000645238.1 or WP_001158664.1 or WP_000642190.1.
- cholesterol + Phosphatidylcholine => lysophosphatidylcholine + cholesterol ester in the cytosol. Phosphatidylcholine:Sterol O-Acyltransferase (EC 2.3.1.43), encoded by IAY_RS06425 or WP_001077300.1. Rhea 21207; KEGG R02114.
- 2-Acyl-Sn-Glycero-3-Phosphocholine <=> lysophosphatidylcholine in the cytosol. Lysolecithin 2,3-acylmutase, encoded by WP_000521475.1 or IAY_RS09965.
- 1-(1-Alkenyl)-Sn-Glycero-3-Phosphoethanolamine + H2O => 1-(1-Alkenyl)-Sn-Glycerol + O-phosphonatoethanaminium(1-) + H+ in the cytosol. Lysoplasmalogen Ethanolamine Phosphohydrolase (EC 3.1.4.38), encoded by WP_000676794.1. Rhea 36202; KEGG R07380.
- CTP + O-phosphonatoethanaminium(1-) + H+ => CDP-ethanolamine(1-) + Diphosphate in the cytosol. Phosphoethanolamine Cytidyltransferase (EC 2.7.7.14), encoded by IAY_RS07480. Rhea 24595; KEGG R02038; MetaNetX MNXR102498.
- 1-alkyl 2-acylglycerol + CDP-ethanolamine(1-) + H+ => 1-alkyl 2-acylglycerol 3-phosphoethanolamine + CMP + H2O in the cytosol. Alkyl Acylglycerol Phosphoethanolamine Transferase, encoded by IAY_RS05390 or WP_000893058.1.
- 1,2-Dianteisopentadecanoyl-sn-glycerol + ATP => ADP + H+ + 1,2-dianteisopentadecanoyl-sn-glycerol 3-phosphate (12-methyl-tetradecanoyl, anteiso-C15) in the cytosol. anteisopentadecanoyl-Diacylglycerol kinase (EC 2.7.1.107), encoded by IAY_RS07330 or WP_000715473.1 or WP_000085771.1 or WP_000977679.1. MetaNetX MNXR28714.
- 1,2-Diisohexadecanoyl-sn-glycerol + ATP => ADP + H+ + 1,2-diisohexadecanoyl-sn-glycerol 3-phosphate (14-methyl-pentadecanoyl, iso-C16) in the cytosol. isohexadecanoyl-Diacylglycerol kinase (EC 2.7.1.107), encoded by IAY_RS07330 or WP_000085771.1 or WP_000715473.1 or WP_000977679.1. MetaNetX MNXR28715.
- 1,2-Diisopentadecanoyl-sn-glycerol + ATP => ADP + H+ + 1,2-diisopentadecanoyl-sn-glycerol 3-phosphate (13-methyl-tetradecanoyl, iso-C15) in the cytosol. isopentadecanoyl-Diacylglycerol kinase (EC 2.7.1.107), encoded by WP_000977679.1 or WP_000715473.1 or WP_000085771.1 or IAY_RS07330. MetaNetX MNXR28713.
- 1,2-Diisotetradecanoyl-sn-glycerol + ATP => ADP + H+ + 1,2-diisotetradecanoyl-sn-glycerol 3-phosphate (12-methyl-tridecanoyl, iso-C14) in the cytosol. isotetradecanoyl-Diacylglycerol kinase (EC 2.7.1.107), encoded by WP_000715473.1 or WP_000085771.1 or IAY_RS07330 or WP_000977679.1. MetaNetX MNXR28712.
- 1-Acyl-sn-glycero-3-phosphoethanolamine (n-C12:0) + H2O => laurate + sn-Glycero-3-phosphoethanolamine + H+ in the cytosol. Lysophospholipase L1 (2-acylglycerophosphoethanolamine, n-C12:0) (EC 3.1.1.5), encoded by IAY_RS13765 or IAY_RS27775. MetaNetX MNXR94194.
- sn-Glycero-3-phosphoethanolamine + H2O => Ethanolamine + Glycerol 3-phosphate + H+ in the cytosol. Glycerophosphodiester phosphodiesterase (Glycerophosphoethanolamine) (EC 3.1.4.46), encoded by (IAY_RS32845 or WP_001164710.1 or WP_001226347.1 or IAY_RS25655 or IAY_RS24975 or WP_000725655.1 or IAY_RS06680) or (IAY_RS22425 or IAY_RS02890). MetaNetX MNXR2803.
- 1-Acyl-sn-glycero-3-phosphoethanolamine (n-C14:0) + H2O => sn-Glycero-3-phosphoethanolamine + H+ + tetradecanoate (n-C14:0) in the cytosol. Lysophospholipase L1 (2-acylglycerophosphoethanolamine, n-C14:0) (EC 3.1.1.5), encoded by IAY_RS27775 or IAY_RS13765. MetaNetX MNXR3277.
- 1-Acyl-sn-glycero-3-phosphoethanolamine (n-C14:1) + H2O => sn-Glycero-3-phosphoethanolamine + H+ + tetradecenoate (n-C14:1) in the cytosol. Lysophospholipase L1 (2-acylglycerophosphoethanolamine, n-C14:1) (EC 3.1.1.5), encoded by IAY_RS27775 or IAY_RS13765. MetaNetX MNXR94195.
- 1-Acyl-sn-glycero-3-phosphoethanolamine (n-C16:0) + H2O => sn-Glycero-3-phosphoethanolamine + H+ + Hexadecanoate (n-C16:0) in the cytosol. Lysophospholipase L1 (2-acylglycerophosphoethanolamine, n-C16:0) (EC 3.1.1.5), encoded by IAY_RS13765 or IAY_RS27775. MetaNetX MNXR3279.
- 1-Acyl-sn-glycero-3-phosphoethanolamine (n-C16:1) + H2O => sn-Glycero-3-phosphoethanolamine + H+ + Hexadecenoate (n-C16:1) in the cytosol. Lysophospholipase L1 (2-acylglycerophosphoethanolamine, n-C16:1) (EC 3.1.1.5), encoded by IAY_RS13765 or IAY_RS27775. MetaNetX MNXR94196.
- 1-Acyl-sn-glycero-3-phosphoethanolamine (n-C18:0) + H2O => sn-Glycero-3-phosphoethanolamine + H+ + octadecanoate (n-C18:0) in the cytosol. Lysophospholipase L1 (2-acylglycerophosphoethanolamine, n-C18:0) (EC 3.1.1.5), encoded by IAY_RS13765 or IAY_RS27775. MetaNetX MNXR80382.
- 1-Acyl-sn-glycero-3-phosphoethanolamine (n-C18:1) + H2O => sn-Glycero-3-phosphoethanolamine + H+ + octadecenoate (n-C18:1) in the cytosol. Lysophospholipase L1 (2-acylglycerophosphoethanolamine, n-C18:1) (EC 3.1.1.5), encoded by IAY_RS13765 or IAY_RS27775. MetaNetX MNXR80383.
- 1-Acyl-sn-glycero-3-phosphoglycerol (n-C12:0) + H2O => laurate + Glycerophosphoglycerol + H+ in the cytosol. Lysophospholipase L1 (2-acylglycerophosphoglycerol, n-C12:0) (EC 3.1.1.5), encoded by IAY_RS13765 or IAY_RS27775. MetaNetX MNXR94197.
- Glycerophosphoglycerol + H2O => Glycerol 3-phosphate + Glycerol + H+ in the cytosol. Glycerophosphodiester phosphodiesterase (Glycerophosphoglycerol) (EC 3.1.4.46), encoded by (IAY_RS25655 or IAY_RS24975 or IAY_RS32845 or WP_001164710.1 or WP_001226347.1 or IAY_RS06680 or WP_000725655.1) or (IAY_RS02890 or IAY_RS22425). MetaNetX MNXR69183.
- 1-Acyl-sn-glycero-3-phosphoglycerol (n-C14:0) + H2O => Glycerophosphoglycerol + H+ + tetradecanoate (n-C14:0) in the cytosol. Lysophospholipase L1 (2-acylglycerophosphoglycerol, n-C14:0) (EC 3.1.1.5), encoded by IAY_RS27775 or IAY_RS13765. MetaNetX MNXR94198.
- 1-Acyl-sn-glycero-3-phosphoglycerol (n-C14:1) + H2O => Glycerophosphoglycerol + H+ + tetradecenoate (n-C14:1) in the cytosol. Lysophospholipase L1 (2-acylglycerophosphoglycerol, n-C14:1) (EC 3.1.1.5), encoded by IAY_RS27775 or IAY_RS13765. MetaNetX MNXR94199.
- 1-Acyl-sn-glycero-3-phosphoglycerol (n-C16:0) + H2O => Glycerophosphoglycerol + H+ + Hexadecanoate (n-C16:0) in the cytosol. Lysophospholipase L1 (2-acylglycerophosphoglycerol, n-C16:0) (EC 3.1.1.5), encoded by IAY_RS27775 or IAY_RS13765. MetaNetX MNXR94200.
- 1-Acyl-sn-glycero-3-phosphoglycerol (n-C16:1) + H2O => Glycerophosphoglycerol + H+ + Hexadecenoate (n-C16:1) in the cytosol. Lysophospholipase L1 (2-acylglycerophosphoglycerol, n-C16:1) (EC 3.1.1.5), encoded by IAY_RS27775 or IAY_RS13765. MetaNetX MNXR94201.
- 1-Acyl-sn-glycero-3-phosphoglycerol (n-C18:0) + H2O => Glycerophosphoglycerol + H+ + octadecanoate (n-C18:0) in the cytosol. Lysophospholipase L1 (2-acylglycerophosphoglycerol, n-C18:0) (EC 3.1.1.5), encoded by IAY_RS13765 or IAY_RS27775. MetaNetX MNXR94202.
- 1-Acyl-sn-glycero-3-phosphoglycerol (n-C18:1) + H2O => Glycerophosphoglycerol + H+ + octadecenoate (n-C18:1) in the cytosol. Lysophospholipase L1 (2-acylglycerophosphoglycerol, n-C18:1) (EC 3.1.1.5), encoded by IAY_RS13765 or IAY_RS27775. MetaNetX MNXR69346.
- 2-dodecanoyl-sn-glycerol 3-phosphate + H2O => laurate + Glycerol 3-phosphate + 2 H+ in the cytosol. Lysophospholipase L2 (2-acylglycerophosphotidate, n-C12:0) (EC 3.1.1.5), encoded by IAY_RS27775 or IAY_RS13765. MetaNetX MNXR69347.
- 2-tetradecanoyl-sn-glycerol 3-phosphate + H2O => Glycerol 3-phosphate + 2 H+ + tetradecanoate (n-C14:0) in the cytosol. Lysophospholipase L2 (2-acylglycerophosphotidate, n-C14:0) (EC 3.1.1.5), encoded by IAY_RS13765 or IAY_RS27775. MetaNetX MNXR69348.
- 2-tetradec-7-enoyl-sn-glycerol 3-phosphate + H2O => Glycerol 3-phosphate + 2 H+ + tetradecenoate (n-C14:1) in the cytosol. Lysophospholipase L2 (2-acylglycerophosphotidate, n-C14:1) (EC 3.1.1.5), encoded by IAY_RS13765 or IAY_RS27775. MetaNetX MNXR69349.
- 2-hexadecanoyl-sn-glycerol 3-phosphate + H2O => Glycerol 3-phosphate + 2 H+ + Hexadecanoate (n-C16:0) in the cytosol. Lysophospholipase L2 (2-acylglycerophosphotidate, n-C16:0) (EC 3.1.1.5), encoded by IAY_RS27775 or IAY_RS13765. MetaNetX MNXR83224.
- 2-hexadec-9-enoyl-sn-glycerol 3-phosphate + H2O => Glycerol 3-phosphate + 2 H+ + Hexadecenoate (n-C16:1) in the cytosol. Lysophospholipase L2 (2-acylglycerophosphotidate, n-C16:1) (EC 3.1.1.5), encoded by IAY_RS27775 or IAY_RS13765. MetaNetX MNXR80385.
- 2-octadecanoyl-sn-glycerol 3-phosphate + H2O => Glycerol 3-phosphate + 2 H+ + octadecanoate (n-C18:0) in the cytosol. Lysophospholipase L2 (2-acylglycerophosphotidate, n-C18:0) (EC 3.1.1.5), encoded by IAY_RS13765 or IAY_RS27775. MetaNetX MNXR83225.
- 2-octadec-11-enoyl-sn-glycerol 3-phosphate + H2O => Glycerol 3-phosphate + 2 H+ + octadecenoate (n-C18:1) in the cytosol. Lysophospholipase L2 (2-acylglycerophosphotidate, n-C18:1) (EC 3.1.1.5), encoded by IAY_RS27775 or IAY_RS13765. MetaNetX MNXR69352.
- 2-Acyl-sn-glycero-3-phosphoethanolamine (n-C12:0) + H2O => laurate + sn-Glycero-3-phosphoethanolamine + H+ in the cytosol. Lysophospholipase L2 (2-acylglycerophosphoethanolamine, n-C12:0) (EC 3.1.1.5), encoded by IAY_RS13765 or IAY_RS27775. MetaNetX MNXR94217.
- 2-Acyl-sn-glycero-3-phosphoethanolamine (n-C14:0) + H2O => sn-Glycero-3-phosphoethanolamine + H+ + tetradecanoate (n-C14:0) in the cytosol. Lysophospholipase L2 (2-acylglycerophosphoethanolamine, n-C14:0) (EC 3.1.1.5), encoded by IAY_RS13765 or IAY_RS27775. MetaNetX MNXR3312.
- 2-Acyl-sn-glycero-3-phosphoethanolamine (n-C14:1) + H2O => sn-Glycero-3-phosphoethanolamine + H+ + tetradecenoate (n-C14:1) in the cytosol. Lysophospholipase L2 (2-acylglycerophosphoethanolamine, n-C14:1) (EC 3.1.1.5), encoded by IAY_RS27775 or IAY_RS13765. MetaNetX MNXR94218.
- 2-Acyl-sn-glycero-3-phosphoethanolamine (n-C16:0) + H2O => sn-Glycero-3-phosphoethanolamine + H+ + Hexadecanoate (n-C16:0) in the cytosol. Lysophospholipase L2 (2-acylglycerophosphoethanolamine, n-C16:0) (EC 3.1.1.5), encoded by IAY_RS27775 or IAY_RS13765. MetaNetX MNXR69370.
- 2-Acyl-sn-glycero-3-phosphoethanolamine (n-C16:1) + H2O => sn-Glycero-3-phosphoethanolamine + H+ + Hexadecenoate (n-C16:1) in the cytosol. Lysophospholipase L2 (2-acylglycerophosphoethanolamine, n-C16:1) (EC 3.1.1.5), encoded by IAY_RS13765 or IAY_RS27775. MetaNetX MNXR94219.
- 2-Acyl-sn-glycero-3-phosphoethanolamine (n-C18:0) + H2O => sn-Glycero-3-phosphoethanolamine + H+ + octadecanoate (n-C18:0) in the cytosol. Lysophospholipase L2 (2-acylglycerophosphoethanolamine, n-C18:0) (EC 3.1.1.5), encoded by IAY_RS13765 or IAY_RS27775. MetaNetX MNXR69371.
- 2-Acyl-sn-glycero-3-phosphoethanolamine (n-C18:1) + H2O => sn-Glycero-3-phosphoethanolamine + H+ + octadecenoate (n-C18:1) in the cytosol. Lysophospholipase L2 (2-acylglycerophosphoethanolamine, n-C18:1) (EC 3.1.1.5), encoded by IAY_RS13765 or IAY_RS27775. MetaNetX MNXR94220.
- 2-Acyl-sn-glycero-3-phosphoglycerol (n-C12:0) + H2O => laurate + Glycerophosphoglycerol + H+ in the cytosol. Lysophospholipase L2 (2-acylglycerophosphoglycerol, n-C12:0) (EC 3.1.1.5), encoded by IAY_RS13765 or IAY_RS27775. MetaNetX MNXR94221.
- 2-Acyl-sn-glycero-3-phosphoglycerol (n-C14:0) + H2O => Glycerophosphoglycerol + H+ + tetradecanoate (n-C14:0) in the cytosol. Lysophospholipase L2 (2-acylglycerophosphoglycerol, n-C14:0) (EC 3.1.1.5), encoded by IAY_RS13765 or IAY_RS27775. MetaNetX MNXR94222.
- 2-Acyl-sn-glycero-3-phosphoglycerol (n-C14:1) + H2O => Glycerophosphoglycerol + H+ + tetradecenoate (n-C14:1) in the cytosol. Lysophospholipase L2 (2-acylglycerophosphoglycerol, n-C14:1) (EC 3.1.1.5), encoded by IAY_RS13765 or IAY_RS27775. MetaNetX MNXR94223.
- 2-Acyl-sn-glycero-3-phosphoglycerol (n-C16:0) + H2O => Glycerophosphoglycerol + H+ + Hexadecanoate (n-C16:0) in the cytosol. Lysophospholipase L2 (2-acylglycerophosphoglycerol, n-C16:0) (EC 3.1.1.5), encoded by IAY_RS27775 or IAY_RS13765. MetaNetX MNXR94224.
- 2-Acyl-sn-glycero-3-phosphoglycerol (n-C16:1) + H2O => Glycerophosphoglycerol + H+ + Hexadecenoate (n-C16:1) in the cytosol. Lysophospholipase L2 (2-acylglycerophosphoglycerol, n-C16:1) (EC 3.1.1.5), encoded by IAY_RS27775 or IAY_RS13765. MetaNetX MNXR94225.
- 2-Acyl-sn-glycero-3-phosphoglycerol (n-C18:0) + H2O => Glycerophosphoglycerol + H+ + octadecanoate (n-C18:0) in the cytosol. Lysophospholipase L2 (2-acylglycerophosphoglycerol, n-C18:0) (EC 3.1.1.5), encoded by IAY_RS27775 or IAY_RS13765. MetaNetX MNXR94226.
- 2-Acyl-sn-glycero-3-phosphoglycerol (n-C18:1) + H2O => Glycerophosphoglycerol + H+ + octadecenoate (n-C18:1) in the cytosol. Lysophospholipase L2 (2-acylglycerophosphoglycerol, n-C18:1) (EC 3.1.1.5), encoded by IAY_RS13765 or IAY_RS27775. MetaNetX MNXR94227.
- N-methylethanolaminium phosphate(1-) + CTP + H+ <=> CDP-N-methylethanolamine + Diphosphate in the cytosol. CTP:N-methylethanolamine-phosphate cytidylyltransferase, encoded by WP_000288312.1 or IAY_RS11255.